Cardiolipin Biosynthesis CL(18:2(9Z,12Z)/18:2(9Z,11Z)/16:1(9Z)/20:4(5Z,8Z,11Z,14Z)) (SMP0657479)

Organism: Rattus norvegicus
Category: Metabolite Pathway / Metabolic
Propagated by homology from SMP02175

Description
Cardiolipin (CL) is an important component of the inner mitochondrial membrane where it constitutes about 20% of the total lipid composition. It is essential for the optimal function of numerous enzymes that are involved in mitochondrial energy metabolism (Wikipedia). Cardiolipin biosynthesis occurs mainly in the mitochondria, but there also exists an alternative synthesis route for CDP-diacylglycerol that takes place in the endoplasmic reticulum. This second route may supplement this pathway. All membrane-localized enzymes are coloured dark green in the image. First, dihydroxyacetone phosphate (or glycerone phosphate) from glycolysis is used by the cytosolic enzyme glycerol-3-phosphate dehydrogenase [NAD(+)] to synthesize sn-glycerol 3-phosphate. Second, the mitochondrial outer membrane enzyme glycerol-3-phosphate acyltransferase esterifies an acyl-group to the sn-1 position of sn-glycerol 3-phosphate to form 1-acyl-sn-glycerol 3-phosphate (lysophosphatidic acid or LPA). Third, the enzyme 1-acyl-sn-glycerol-3-phosphate acyltransferase converts LPA into phosphatidic acid (PA or 1,2-diacyl-sn-glycerol 3-phosphate) by esterifying an acyl-group to the sn-2 position of the glycerol backbone. PA is then transferred to the inner mitochondrial membrane to continue cardiolipin synthesis. Fourth, magnesium-dependent phosphatidate cytidylyltransferase catalyzes the conversion of PA into CDP-diacylglycerol. Fifth, CDP-diacylglycerol--glycerol-3-phosphate 3-phosphatidyltransferase synthesizes phosphatidylglycerophosphate (PGP). Sixth, phosphatidylglycerophosphatase and protein-tyrosine phosphatase dephosphorylates PGP to form phosphatidylglycerol (PG). Last, cardiolipin synthase catalyzes the synthesis of cardiolipin by transferring a phosphatidyl group from a second CDP-diacylglycerol to PG. It requires a divalent metal cation cofactor.

References
PMID 15057822, PMID 22673903, PMID 15489334, PMID 15632090